One subsystem of AGORA2 Streptococcus vestibularis F0396, a genome-scale metabolic model of Streptococcus vestibularis F0396, version 2.01: 8 reactions and 9 genes.

1. Fucokinase, EC 2.7.1.52
   ATP + L-fucose → ADP + L-Fucose 1-phosphate + H+  (cytosol)
   Genes: g.3655.peg.189
   MetaNetX MNXR99595

2. Hexokinase (D-Mannose:ATP), EC 2.7.1.1, 2.7.1.7
   ATP + D-Mannose → ADP + H+ + D-Mannose 6-phosphate  (cytosol)
   Rhea 11031; KEGG R01326; MetaNetX MNXR95795

3. Mannose-6-Phosphate Isomerase, EC 5.3.1.8
   D-Mannose 6-phosphate ⇌ D-Fructose 6-phosphate  (cytosol)
   Genes: g.3655.peg.1552 or g.3655.peg.920
   KEGG R01819; MetaNetX MNXR101382

4. xylose isomerase, EC 5.3.1.5
   D-glucose ⇌ D-Fructose  (cytosol)
   Genes: g.3655.peg.739
   MetaNetX MNXR93649

5. Hexokinase (D-Fructose:ATP), EC 2.7.1.1, 2.7.1.4
   ATP + D-Fructose → ADP + D-Fructose 6-phosphate + H+  (cytosol)
   Genes: g.3655.peg.1575
   KEGG R00867; MetaNetX MNXR100614

6. Ketohexokinase, EC 2.7.1.3
   ATP + D-Fructose → ADP + D-Fructose 1-phosphate + H+  (cytosol)
   Genes: g.3655.peg.618
   Rhea 18148; KEGG R00866; MetaNetX MNXR100936

7. D-Fructose 1-Phosphate D-Glyceraldehyde-3-Phosphate-Lyase, EC 4.1.2.13
   D-Fructose 1-phosphate ⇌ Dihydroxyacetone phosphate + D-Glyceraldehyde  (cytosol)
   Genes: g.3655.peg.1874
   Rhea 30854; KEGG R02568; MetaNetX MNXR99460

8. Triokinase, EC 2.7.1.28
   ATP + D-Glyceraldehyde → ADP + Glyceraldehyde 3-phosphate + H+  (cytosol)
   Genes: g.3655.peg.688 or g.3655.peg.592
   KEGG R01059; MetaNetX MNXR104940

Subsystem: Fructose and mannose metabolism